One subsystem of AGORA2 Staphylococcus aureus M1463, a genome-scale metabolic model of Staphylococcus aureus M1463, version 2.01: 7 reactions and 9 genes.

1. Formate Dehydrogenase, EC 1.2.1.2
   Formate + NAD+ => CO2 + NADH  (cytosol)
   Genes: U9A_RS14540 or U9A_RS17355 or U9A_RS14400

2. Glycoaldehyde:CO2 ligase, EC 4.1.1.40
   CO2 + glycolaldehyde => H+ + 3-hydroxypyruvate  (cytosol)

3. glu-L[c]:ferredoxin oxidoreductase (transaminating), EC 1.4.7.1
   Oxidized ferredoxin + 2 L-glutamate <=> 2-Oxoglutarate + Reduced ferredoxin + L-glutamine  (cytosol)
   Genes: U9A_RS15285

4. Glyoxylate Oxidase
   glyoxylate + H2O + NAD+ => 2 H+ + NADH + oxalate(2-)  (cytosol)
   Genes: U9A_RS12635 or U9A_RS13640

5. Glycolate dehydrogenase (NAD), EC 1.1.1.26
   glyoxylate + H+ + NADH => glycolate + NAD+  (cytosol)
   Genes: (U9A_RS07405 or U9A_RS14515) and (U9A_RS14515 or U9A_RS07405)

6. Glycolate Dehydrogenase (NADP), EC 1.1.1.79
   glyoxylate + H+ + NADPH => glycolate + NADP+  (cytosol)
   Genes: (U9A_RS07405 or U9A_RS14515) and (U9A_RS14515 or U9A_RS07405)

7. Phosphoglycolate Phosphatase, EC 3.1.3.18
   2-phosphonatoglycolate(3-) + H2O => glycolate + phosphate  (cytosol)
   Genes: U9A_RS14595

Genes: U9A_RS14540, U9A_RS17355, U9A_RS14400, U9A_RS15285, U9A_RS12635, U9A_RS13640, U9A_RS07405, U9A_RS14515, U9A_RS14595

Subsystem: Glyoxylate and dicarboxylate metabolism